A KEGG organism pathway
Organism: Periplaneta americana (American cockroach) (Eukaryotes > Animals > Insects > other Insecta)
Genes are placed on KEGG's reference pathway by orthology. The organism may not use every step.

Reaction sequence 1
1. beta-D-Glucose 6-phosphate => D-Glucono-1,5-lactone 6-phosphate. beta-D-Glucose 6-phosphate + NADP+ <=> D-Glucono-1,5-lactone 6-phosphate + NADPH + H+ (R02736, EC 1.1.1.363, 1.1.1.49). Catalysed by glucose-6-phosphate 1-dehydrogenase: Zw (138707494). Alternatively: beta-D-Glucose 6-phosphate + NAD+ <=> D-Glucono-1,5-lactone 6-phosphate + NADH + H+ (R10907, EC 1.1.1.363). Catalysed by glucose-6-phosphate 1-dehydrogenase: Zw.
2. D-Glucono-1,5-lactone 6-phosphate => 6-Phospho-D-gluconate. D-Glucono-1,5-lactone 6-phosphate + H2O <=> 6-Phospho-D-gluconate (R02035, EC 3.1.1.31). Catalysed by 6-phosphogluconolactonase: Pgls (138716282).
3. 6-Phospho-D-gluconate => D-Ribulose 5-phosphate. 6-Phospho-D-gluconate + NADP+ <=> D-Ribulose 5-phosphate + CO2 + NADPH + H+ (R01528, EC 1.1.1.44). Catalysed by 6-phosphogluconate dehydrogenase: Pgd (138705263). Alternatively: 6-Phospho-D-gluconate + NAD+ <=> D-Ribulose 5-phosphate + CO2 + NADH + H+ (R10221, EC 1.1.1.343). Catalysed by 6-phosphogluconate dehydrogenase: Pgd.
4. D-Ribulose 5-phosphate <=> D-Xylulose 5-phosphate (R01529, EC 5.1.3.1). Catalysed by ribulose-phosphate 3-epimerase: Rpe (138695982).
5. From the product of step 3: D-Ribulose 5-phosphate <=> D-Ribose 5-phosphate. D-Ribose 5-phosphate <=> D-Ribulose 5-phosphate (R01056, EC 5.3.1.6). Catalysed by ribose 5-phosphate isomerase A: Rpi (138715079).
6. D-Ribose 5-phosphate + D-Xylulose 5-phosphate <=> Sedoheptulose 7-phosphate + D-Glyceraldehyde 3-phosphate. Sedoheptulose 7-phosphate + D-Glyceraldehyde 3-phosphate <=> D-Ribose 5-phosphate + D-Xylulose 5-phosphate (R01641, EC 2.2.1.1). Catalysed by transketolase: 138707845.
7. Sedoheptulose 7-phosphate + D-Glyceraldehyde 3-phosphate <=> D-Erythrose 4-phosphate + D-Fructose 6-phosphate (R08575, EC 2.2.1.2). Catalysed by transaldolase: Taldo (138696787).
8. D-Erythrose 4-phosphate + D-Xylulose 5-phosphate <=> D-Fructose 6-phosphate + D-Glyceraldehyde 3-phosphate. D-Fructose 6-phosphate + D-Glyceraldehyde 3-phosphate <=> D-Erythrose 4-phosphate + D-Xylulose 5-phosphate (R01067, EC 2.2.1.1). Catalysed by transketolase: 138707845.
9. D-Fructose 6-phosphate <=> alpha-D-Glucose 6-phosphate. alpha-D-Glucose 6-phosphate <=> D-Fructose 6-phosphate (R13199, EC 5.3.1.9). Catalysed by glucose-6-phosphate isomerase: Pgi (138695966).
10. alpha-D-Glucose 6-phosphate <=> beta-D-Glucose 6-phosphate (R02739, EC 5.3.1.9). Catalysed by glucose-6-phosphate isomerase: Pgi.

Reaction sequence 2
1. alpha-D-Glucose => alpha-D-Glucose 6-phosphate. ATP + alpha-D-Glucose <=> ADP + alpha-D-Glucose 6-phosphate (R01786, EC 2.7.1.1). Catalysed by hexokinase: Hex-A (138691808), 138698498, 138714769. Alternatively: alpha-D-Glucose + ADP <=> alpha-D-Glucose 6-phosphate + AMP (R09085, EC 2.7.1.147). Catalysed by ADP-dependent glucokinase: 138698042.
2. alpha-D-Glucose 6-phosphate <=> D-Fructose 6-phosphate. Reaction R13199 (Pgi), as in step 9 of reaction sequence 1.
3. D-Fructose 6-phosphate => D-Fructose 1,6-bisphosphate. ATP + D-Fructose 6-phosphate <=> ADP + D-Fructose 1,6-bisphosphate (R00756, EC 2.7.1.11). Catalysed by 6-phosphofructokinase 1: Pfk (138715308).
4. D-Fructose 1,6-bisphosphate <=> Glycerone phosphate + D-Glyceraldehyde 3-phosphate (R01068, EC 4.1.2.13). Catalysed by fructose-bisphosphate aldolase, class I: Ald1 (138711744).
5. Glycerone phosphate <=> D-Glyceraldehyde 3-phosphate. D-Glyceraldehyde 3-phosphate <=> Glycerone phosphate (R01015, EC 5.3.1.1). Catalysed by triosephosphate isomerase (TIM): Tpi (138711962).
6. D-Glyceraldehyde 3-phosphate <=> 3-Phospho-D-glyceroyl phosphate. D-Glyceraldehyde 3-phosphate + Orthophosphate + NAD+ <=> 3-Phospho-D-glyceroyl phosphate + NADH + H+ (R01061, EC 1.2.1.12). Catalysed by glyceraldehyde 3-phosphate dehydrogenase (phosphorylating): 138694238, 138709663, 138709666.
7. 3-Phospho-D-glyceroyl phosphate <=> 3-Phospho-D-glycerate. ATP + 3-Phospho-D-glycerate <=> ADP + 3-Phospho-D-glyceroyl phosphate (R01512, EC 2.7.2.3). Catalysed by phosphoglycerate kinase: Pgk (138706278).
8. 3-Phospho-D-glycerate <=> 2-Phospho-D-glycerate. 2-Phospho-D-glycerate <=> 3-Phospho-D-glycerate (R01518, EC 5.4.2.11, 5.4.2.12). Catalysed by 2,3-bisphosphoglycerate-dependent phosphoglycerate mutase: Pglym78 (138693138), 138713367; 2,3-bisphosphoglycerate-independent phosphoglycerate mutase: 138694245.
9. 2-Phospho-D-glycerate <=> Phosphoenolpyruvate. 2-Phospho-D-glycerate <=> Phosphoenolpyruvate + H2O (R00658, EC 4.2.1.11). Catalysed by enolase 1/2/3: 138694239, 138696391, 138696414.
10. Phosphoenolpyruvate => Pyruvate. ATP + Pyruvate <=> ADP + Phosphoenolpyruvate (R00200, EC 2.7.1.40). Catalysed by pyruvate kinase: 138694692, 138694736.

Reaction sequence 3
1. Acetyl-CoA + Oxaloacetate <=> Citrate. Citrate + CoA <=> Acetyl-CoA + H2O + Oxaloacetate (R00351, EC 2.3.3.1). Catalysed by citrate synthase: 138706232, kdn (138708881).
2. Citrate => Isocitrate. Citrate <=> cis-Aconitate + H2O (R01325, EC 4.2.1.3). Catalysed by aconitate hydratase: 138697833, 138706061. Then: Isocitrate <=> cis-Aconitate + H2O (R01900, EC 4.2.1.3). Catalysed by aconitate hydratase: 138697833, 138706061. Alternatively: Citrate <=> Isocitrate (R01324, EC 4.2.1.3). Catalysed by aconitate hydratase: 138697833, 138706061.
3. Isocitrate => 2-Oxoglutarate. Isocitrate + NADP+ <=> Oxalosuccinate + NADPH + H+ (R01899, EC 1.1.1.42). Catalysed by isocitrate dehydrogenase: 138704994, Idh (138713601). Then: Oxalosuccinate <=> 2-Oxoglutarate + CO2 (R00268, EC 1.1.1.42). Catalysed by isocitrate dehydrogenase: 138704994, Idh. Alternatively: Isocitrate + NADP+ <=> 2-Oxoglutarate + CO2 + NADPH + H+ (R00267, EC 1.1.1.42). Catalysed by isocitrate dehydrogenase: 138704994, Idh. Alternatively: Isocitrate + NAD+ <=> 2-Oxoglutarate + CO2 + NADH + H+ (R00709, EC 1.1.1.41). Catalysed by isocitrate dehydrogenase (NAD+): Idh3b (138694323), Idh3a (138696377), 138708047, 138710998.
4. 2-Oxoglutarate + Enzyme N6-(lipoyl)lysine => [Dihydrolipoyllysine-residue succinyltransferase] S-succinyldihydrolipoyllysine. 2-Oxoglutarate + Thiamin diphosphate <=> 3-Carboxy-1-hydroxypropyl-ThPP + CO2 (R00621, EC 1.2.4.2). Catalysed by 2-oxoglutarate dehydrogenase E1 component: 138697100, Ogdh (138706860). Then: 3-Carboxy-1-hydroxypropyl-ThPP + Enzyme N6-(lipoyl)lysine <=> [Dihydrolipoyllysine-residue succinyltransferase] S-succinyldihydrolipoyllysine + Thiamin diphosphate (R03316, EC 1.2.4.2). Catalysed by 2-oxoglutarate dehydrogenase E1 component: 138697100, Ogdh. Alternatively: 2-Oxoglutarate + Enzyme N6-(lipoyl)lysine <=> [Dihydrolipoyllysine-residue succinyltransferase] S-succinyldihydrolipoyllysine + CO2 (R01700, EC 1.2.4.2). Catalysed by 2-oxoglutarate dehydrogenase E1 component: 138697100, Ogdh.
5. [Dihydrolipoyllysine-residue succinyltransferase] S-succinyldihydrolipoyllysine => Succinyl-CoA + Enzyme N6-(dihydrolipoyl)lysine. Succinyl-CoA + Enzyme N6-(dihydrolipoyl)lysine <=> CoA + [Dihydrolipoyllysine-residue succinyltransferase] S-succinyldihydrolipoyllysine (R02570, EC 2.3.1.61). Catalysed by 2-oxoglutarate dehydrogenase E2 component (dihydrolipoamide succinyltransferase): 138701463.
6. Enzyme N6-(dihydrolipoyl)lysine => Enzyme N6-(lipoyl)lysine. Enzyme N6-(dihydrolipoyl)lysine + NAD+ <=> Enzyme N6-(lipoyl)lysine + NADH + H+ (R07618, EC 1.8.1.4). Catalysed by dihydrolipoyl dehydrogenase: 138715253.
7. Succinyl-CoA <=> Succinate. GTP + Succinate + CoA <=> GDP + Orthophosphate + Succinyl-CoA (R00432, EC 6.2.1.4). Catalysed by succinyl-CoA synthetase alpha subunit: Scsalpha1 (138692116); succinyl-CoA synthetase beta subunit: ScsbetaA (138703647), ScsbetaG (138707844). Alternatively: ITP + Succinate + CoA <=> IDP + Orthophosphate + Succinyl-CoA (R00727, EC 6.2.1.4). Catalysed by succinyl-CoA synthetase alpha subunit: Scsalpha1; succinyl-CoA synthetase beta subunit: ScsbetaA, ScsbetaG.
8. Succinate <=> Fumarate. Quinone + Succinate <=> Hydroquinone + Fumarate (R02164, EC 1.3.5.1). Catalysed by succinate dehydrogenase (ubiquinone) flavoprotein subunit: 138700238, 138700239; succinate dehydrogenase (ubiquinone) iron-sulfur subunit: 138700983, 138701039; succinate dehydrogenase (ubiquinone) cytochrome b560 subunit: 138713907; succinate dehydrogenase (ubiquinone) membrane anchor subunit: SdhD (138692866).
9. Fumarate <=> (S)-Malate. (S)-Malate <=> Fumarate + H2O (R01082, EC 4.2.1.2). Catalysed by fumarate hydratase, class II: 138698867, 138703149.
10. (S)-Malate <=> Oxaloacetate. (S)-Malate + NAD+ <=> Oxaloacetate + NADH + H+ (R00342, EC 1.1.1.37). Catalysed by malate dehydrogenase: 138703250, Mdh1 (138715418); malate dehydrogenase: Mdh2 (138701274), 138705701, 138709013, 138711596.

Reaction sequence 4
1. Glycine + Lipoylprotein <=> [Protein]-S8-aminomethyldihydrolipoyllysine + CO2 (R03425, EC 1.4.4.2). Catalysed by glycine cleavage system P protein (glycine dehydrogenase): 138714949.
2. [Protein]-S8-aminomethyldihydrolipoyllysine + Tetrahydrofolate <=> Dihydrolipoylprotein + 5,10-Methylenetetrahydrofolate + Ammonia (R04125, EC 2.1.2.10). Catalysed by glycine cleavage system T protein (aminomethyltransferase): 138695089.
3. Dihydrolipoylprotein => Lipoylprotein. Dihydrolipoylprotein + NAD+ <=> Lipoylprotein + NADH + H+ (R03815, EC 1.8.1.4). Catalysed by dihydrolipoyl dehydrogenase: 138715253.
4. From the substrate of step 2: Glycine + Tetrahydrofolate => Ammonia + 5,10-Methylenetetrahydrofolate. Glycine + Tetrahydrofolate + NAD+ <=> 5,10-Methylenetetrahydrofolate + Ammonia + CO2 + NADH + H+ (R01221, EC 1.4.1.27). Catalysed by glycine cleavage system P protein (glycine dehydrogenase): 138714949; dihydrolipoyl dehydrogenase: 138715253; glycine cleavage system T protein (aminomethyltransferase): 138695089; glycine cleavage system H protein: ppl (138691306).

Reaction sequence 5
1. 3-Phospho-D-glycerate => 3-Phosphonooxypyruvate. 3-Phospho-D-glycerate + NAD+ <=> 3-Phosphonooxypyruvate + NADH + H+ (R01513, EC 1.1.1.95). Catalysed by D-3-phosphoglycerate dehydrogenase / 2-oxoglutarate reductase: 138693345.
2. 3-Phosphonooxypyruvate => O-Phospho-L-serine. O-Phospho-L-serine + 2-Oxoglutarate <=> 3-Phosphonooxypyruvate + L-Glutamate (R04173, EC 2.6.1.52). Catalysed by phosphoserine aminotransferase: 138694737.
3. O-Phospho-L-serine => L-Serine. O-Phospho-L-serine + H2O <=> L-Serine + Orthophosphate (R00582, EC 3.1.3.3). Catalysed by phosphoserine phosphatase: aay (138715145).

Reaction sequence 6 (genes listed for only part of it)
1. CO2 + D-Ribulose 1,5-bisphosphate => 3-Phospho-D-glycerate. Reaction R00024. No gene is listed for this step.
2. 3-Phospho-D-glycerate <=> 3-Phospho-D-glyceroyl phosphate. Reaction R01512 (Pgk), as in step 7 of reaction sequence 2.
3. 3-Phospho-D-glyceroyl phosphate <=> D-Glyceraldehyde 3-phosphate. Reaction R01061 (138694238, 138709663, 138709666), as in step 6 of reaction sequence 2.
4. D-Glyceraldehyde 3-phosphate <=> Glycerone phosphate. Reaction R01015 (Tpi), as in step 5 of reaction sequence 2.
5. D-Glyceraldehyde 3-phosphate + Glycerone phosphate <=> D-Fructose 1,6-bisphosphate. Reaction R01068 (Ald1), as in step 4 of reaction sequence 2.
6. D-Fructose 1,6-bisphosphate => D-Fructose 6-phosphate. D-Fructose 1,6-bisphosphate + H2O <=> D-Fructose 6-phosphate + Orthophosphate (R00762, EC 3.1.3.11). Catalysed by fructose-1,6-bisphosphatase I: fbp (138698126).
7. D-Fructose 6-phosphate + D-Glyceraldehyde 3-phosphate <=> D-Erythrose 4-phosphate + D-Xylulose 5-phosphate. Reaction R01067 (138707845), as in step 8 of reaction sequence 1.
8. D-Erythrose 4-phosphate + Glycerone phosphate => Sedoheptulose 1,7-bisphosphate. Sedoheptulose 1,7-bisphosphate <=> Glycerone phosphate + D-Erythrose 4-phosphate (R01829, EC 4.1.2.13). Catalysed by fructose-bisphosphate aldolase, class I: Ald1.
9. From the product of step 7: D-Erythrose 4-phosphate + D-Fructose 6-phosphate <=> Sedoheptulose 7-phosphate + D-Glyceraldehyde 3-phosphate. Reaction R08575 (Taldo), as in step 7 of reaction sequence 1.
10. From the product of step 8: Sedoheptulose 1,7-bisphosphate => Sedoheptulose 7-phosphate. Reaction R01845. No gene is listed for this step.
11. Sedoheptulose 7-phosphate + D-Glyceraldehyde 3-phosphate <=> D-Ribose 5-phosphate + D-Xylulose 5-phosphate. Reaction R01641 (138707845), as in step 6 of reaction sequence 1.
12. D-Ribose 5-phosphate <=> D-Ribulose 5-phosphate. Reaction R01056 (Rpi), as in step 5 of reaction sequence 1.
13. From the product of step 11: D-Xylulose 5-phosphate <=> D-Ribulose 5-phosphate. Reaction R01529 (Rpe), as in step 4 of reaction sequence 1.
14. D-Ribulose 5-phosphate => D-Ribulose 1,5-bisphosphate. Reaction R01523. No gene is listed for this step.

Reaction sequence 7 (genes listed for only part of it)
1. D-Ribulose 1,5-bisphosphate => 2-Phosphoglycolate + 3-Phospho-D-glycerate. Reaction R03140. No gene is listed for this step.
2. 2-Phosphoglycolate => Glycolate. 2-Phosphoglycolate + H2O <=> Glycolate + Orthophosphate (R01334, EC 3.1.3.18). Catalysed by phosphoglycolate phosphatase: 138694864, 138715379, 138715398.
3. Glycolate + Oxygen <=> Glyoxylate + Hydrogen peroxide (R00475, EC 1.1.3.15). Catalysed by (S)-2-hydroxy-acid oxidase: Hao (138713636).
4. Hydrogen peroxide => Oxygen. 2 Hydrogen peroxide <=> Oxygen + 2 H2O (R00009, EC 1.11.1.6). Catalysed by catalase: 138698640, 138698656, 138698668, 138704358, 138704361, 138704459, 138704581, 138704582, 138704583, 138704895, 138706093, 138706226, 138710113, 138712642.
5. From the product of step 3: Glyoxylate + L-Glutamate => 2-Oxoglutarate + Glycine. Glycine + 2-Oxoglutarate <=> Glyoxylate + L-Glutamate (R00372, EC 2.6.1.44). Catalysed by alanine-glyoxylate transaminase / (R)-3-amino-2-methylpropionate-pyruvate transaminase: 138703792; alanine-glyoxylate transaminase / serine-glyoxylate transaminase / serine-pyruvate transaminase: Agxt (138701209).
* Alternative to step 5: Glyoxylate => Glycine. L-Alanine + Glyoxylate <=> Pyruvate + Glycine (R00369, EC 2.6.1.44). Catalysed by alanine-glyoxylate transaminase / (R)-3-amino-2-methylpropionate-pyruvate transaminase: 138703792; alanine-glyoxylate transaminase / serine-glyoxylate transaminase / serine-pyruvate transaminase: Agxt.
6. Glycine => L-Serine. 5,10-Methylenetetrahydrofolate + Glycine + H2O <=> Tetrahydrofolate + L-Serine (R00945, EC 2.1.2.1). Catalysed by glycine hydroxymethyltransferase: 138701785, 138715061.
7. L-Serine + Glyoxylate <=> Hydroxypyruvate + Glycine (R00588, EC 2.6.1.45). Catalysed by alanine-glyoxylate transaminase / serine-glyoxylate transaminase / serine-pyruvate transaminase: Agxt.
8. Hydroxypyruvate => D-Glycerate. Reaction R01388 or R01392. No gene is listed for this step.
9. D-Glycerate => 3-Phospho-D-glycerate. Reaction R01514. No gene is listed for this step.
10. From the product of step 7: Glycine => Ammonia. Reaction R01221 (138714949, 138715253, 138695089, ppl), as in step 4 of reaction sequence 4.

Reaction sequence 8 (genes listed for only part of it)
1. Propanoyl-CoA => Propenoyl-CoA. Electron-transferring flavoprotein + Propanoyl-CoA <=> Reduced electron-transferring flavoprotein + Propenoyl-CoA (R04432, EC 1.3.8.1). Catalysed by butyryl-CoA dehydrogenase: Arc42 (138700908), 138715216. Alternatively: Propanoyl-CoA + Oxygen <=> Propenoyl-CoA + Hydrogen peroxide (R12356, EC 1.3.3.6). Catalysed by acyl-CoA oxidase: 138715710.
2. Propenoyl-CoA => 3-Hydroxypropionyl-CoA. 3-Hydroxypropionyl-CoA <=> Propenoyl-CoA + H2O (R03045, EC 4.2.1.17). Catalysed by enoyl-CoA hydratase: 138701724, 138701725, 138705961, 138705962.
3. 3-Hydroxypropionyl-CoA => 3-Hydroxypropanoate. 3-Hydroxypropanoate + CoA <=> 3-Hydroxypropionyl-CoA + H2O (R03158, EC 3.1.2.4). Catalysed by 3-hydroxyisobutyryl-CoA hydrolase: Hibch (138701545).
4. 3-Hydroxypropanoate => 3-Oxopropanoate. Reaction R01608. No gene is listed for this step.
5. 3-Oxopropanoate => Acetyl-CoA. 3-Oxopropanoate + CoA + NAD+ <=> Acetyl-CoA + CO2 + NADH + H+ (R00705, EC 1.2.1.18, 1.2.1.27). Catalysed by malonate-semialdehyde dehydrogenase (acetylating) / methylmalonate-semialdehyde dehydrogenase: 138710722. Alternatively: 3-Oxopropanoate + CoA + NADP+ <=> Acetyl-CoA + CO2 + NADPH + H+ (R00706, EC 1.2.1.18). Catalysed by malonate-semialdehyde dehydrogenase (acetylating) / methylmalonate-semialdehyde dehydrogenase: 138710722.

Further reactions
* Propanoyl-CoA => (S)-Methylmalonyl-CoA. ATP + Propanoyl-CoA + HCO3- <=> ADP + Orthophosphate + (S)-Methylmalonyl-CoA (R01859, EC 6.4.1.3). Catalysed by propionyl-CoA carboxylase alpha subunit: 138706656; propionyl-CoA carboxylase beta subunit: 138706604.
* Crotonoyl-CoA <=> (S)-3-Hydroxybutanoyl-CoA. (S)-3-Hydroxybutanoyl-CoA <=> Crotonoyl-CoA + H2O (R03026, EC 4.2.1.17). Catalysed by enoyl-CoA hydratase: 138701724, 138701725, 138705961, 138705962.
* Acetoacetyl-CoA <=> Acetyl-CoA. 2 Acetyl-CoA <=> CoA + Acetoacetyl-CoA (R00238, EC 2.3.1.9). Catalysed by acetyl-CoA C-acetyltransferase: Acat1 (138698602), Acat2 (138708894).
* Pyruvate => Oxaloacetate. ATP + Pyruvate + HCO3- <=> ADP + Orthophosphate + Oxaloacetate (R00344, EC 6.4.1.1). Catalysed by pyruvate carboxylase: 138708854, 138708856.
* D-Glycerate => 2-Phospho-D-glycerate. D-Glycerate + ATP <=> 2-Phospho-D-glycerate + ADP (R08572, EC 2.7.1.165). Catalysed by glycerate 2-kinase: 138708952.
* Oxaloacetate <=> L-Aspartate. L-Aspartate + 2-Oxoglutarate <=> Oxaloacetate + L-Glutamate (R00355, EC 2.6.1.1). Catalysed by aspartate aminotransferase, cytoplasmic: 138697559, 138697560, 138697561, 138697562, 138697563; aspartate aminotransferase, mitochondrial: Got2 (138694776).
* Pyruvate <=> L-Alanine. L-Alanine + 2-Oxoglutarate <=> Pyruvate + L-Glutamate (R00258, EC 2.6.1.2). Catalysed by alanine transaminase: 138702635.
* Acetate => Acetyl-CoA. ATP + Acetate + CoA <=> AMP + Diphosphate + Acetyl-CoA (R00235, EC 6.2.1.1). Catalysed by acetyl-CoA synthetase: AcCoAS (138692248).
* Glycerone => Glycerone phosphate. ATP + Glycerone <=> ADP + Glycerone phosphate (R01011, EC 2.7.1.29). Catalysed by triose/dihydroxyacetone kinase / FAD-AMP lyase (cyclizing): BHD (138713297).
* (S)-Malate <=> Pyruvate + CO2. (S)-Malate + NADP+ <=> Pyruvate + CO2 + NADPH + H+ (R00216, EC 1.1.1.40). Catalysed by malate dehydrogenase (oxaloacetate-decarboxylating)(NADP+): 138712319, 138712320.
* D-Ribose 5-phosphate <=> 5-Phospho-alpha-D-ribose 1-diphosphate. ATP + D-Ribose 5-phosphate <=> AMP + 5-Phospho-alpha-D-ribose 1-diphosphate (R01049, EC 2.7.6.1). Catalysed by ribose-phosphate pyrophosphokinase: Prps (138716147).
* 2-Oxoglutarate <=> L-Glutamate. L-Glutamate + NADP+ + H2O <=> 2-Oxoglutarate + Ammonia + NADPH + H+ (R00248, EC 1.4.1.3). Catalysed by glutamate dehydrogenase (NAD(P)+): Gdh (138704703).
* Pyruvate => Acetyl-CoA. Pyruvate + CoA + NAD+ <=> Acetyl-CoA + CO2 + NADH + H+ (R00209, EC 1.2.1.104). Catalysed by pyruvate dehydrogenase E1 component subunit alpha: 138692710, 138696993, 138701905; pyruvate dehydrogenase E1 component subunit beta: 138707651; dihydrolipoyl dehydrogenase: 138715253; pyruvate dehydrogenase E2 component (dihydrolipoyllysine-residue acetyltransferase): 138698411, muc (138709645).
* Butanoyl-CoA => Crotonoyl-CoA. Butanoyl-CoA + FAD <=> FADH2 + Crotonoyl-CoA (R01175, EC 1.3.3.6, 1.3.8.1). Catalysed by acyl-CoA oxidase: 138715710; butyryl-CoA dehydrogenase: Arc42, 138715216.
* 2-Oxoglutarate => Succinyl-CoA. 2-Oxoglutarate + CoA + NAD+ <=> Succinyl-CoA + CO2 + NADH + H+ (R08549, EC 1.2.1.105). Catalysed by 2-oxoglutarate dehydrogenase E1 component: 138697100, Ogdh; dihydrolipoyl dehydrogenase: 138715253; 2-oxoglutarate dehydrogenase E2 component (dihydrolipoamide succinyltransferase): 138701463.
* alpha-D-Glucose 6-phosphate <=> beta-D-Fructose 6-phosphate (R02740, EC 5.3.1.9). Catalysed by glucose-6-phosphate isomerase: Pgi.
* L-Serine => Ammonia + Pyruvate. L-Serine <=> Pyruvate + Ammonia (R00220, EC 4.3.1.17, 4.3.1.19). Catalysed by threonine dehydratase: 138698696, 138714870; L-serine/L-threonine ammonia-lyase: 138701286, 138701290, 138704660.
* Formaldehyde => Formate. S-Formylglutathione + H2O <=> Formate + Glutathione (R00527, EC 3.1.2.12). Catalysed by S-formylglutathione hydrolase: 138703566.
* Formaldehyde => Formate. S-(Hydroxymethyl)glutathione + NAD+ <=> S-Formylglutathione + NADH + H+ (R06983, EC 1.1.1.284). Catalysed by S-(hydroxymethyl)glutathione dehydrogenase / alcohol dehydrogenase: Fdh (138712538).
* D-Glucono-1,5-lactone => D-Gluconic acid. D-Glucono-1,5-lactone + H2O <=> D-Gluconic acid (R01519, EC 3.1.1.17). Catalysed by gluconolactonase: 138694601, 138694661, 138694662, 138708865, 138708866, 138708868, 138708870.

This pathway is Carbon metabolism - Periplaneta americana (American cockroach).
KEGG pathway pame01200
Class: Pathway map

Modules complete in this genome
* Serine biosynthesis, glycerate-3P => serine (M00020)
* Citrate cycle, first carbon oxidation, oxaloacetate => 2-oxoglutarate (M00010)
* Citrate cycle, second carbon oxidation, 2-oxoglutarate => oxaloacetate (M00011)
* Glycolysis, core module involving three-carbon compounds (M00002)
* Pentose phosphate pathway (Pentose phosphate cycle) (M00004)
* PRPP biosynthesis, ribose-5P => PRPP (M00005)
* Pentose phosphate pathway, oxidative phase, glucose-6P => ribulose-5P (M00006)
* Glycolysis (Embden-Meyerhof pathway), glucose => pyruvate (M00001)
* Pentose phosphate pathway, non-oxidative phase, fructose-6P => ribose-5P (M00007)
* Citrate cycle (TCA cycle, Krebs cycle) (M00009)
* Glycine cleavage system (M00621)
* Pyruvate oxidation, pyruvate => acetyl-CoA (M00307)
